C_beijerinckii_791 (DriesClose/Validation-PaRMMoSaHN): arachidonate metabolites biosynthesis
Organism: an organism or community that the file does not name
5 reactions and 1 gene.

reaction | equation | compartment | EC | gene rule | PMID
rxn04074_c0: ethylene oxide hydrolase | H2O + Ethylene oxide → 1,2-Ethanediol | cytosol | 3.3.2.10 | HFBJIN_19715 | -
rxn04911_c0: 14,15-EET hydrolase | H2O + 14,15-EET ⇌ 14,15-DHET | cytosol | 3.3.2.10 | HFBJIN_19715 | -
rxn04912_c0: 11,12-EET hydrolase | H2O + 11,12-EET ⇌ 11,12-DHET | cytosol | 3.3.2.10 | HFBJIN_19715 | -
rxn04913_c0: 8,9-EET hydrolase | H2O + 8,9-EET ⇌ 8,9-DHET | cytosol | 3.3.2.10 | HFBJIN_19715 | -
rxn04914_c0: 5,6-EET hydrolase | H2O + 5,6-EET ⇌ 5,6-DHET | cytosol | 3.3.2.10 | HFBJIN_19715 | -